One subsystem of AGORA2 Prevotella amnii CRIS 21A A, a genome-scale metabolic model of Prevotella amnii CRIS 21A A, version 2.01: 168 reactions.
Reactions are grouped by the subsystem they have in other AGORA2 strains.

1. meso-2,6-Diaminoheptanedioate diffusion extracellular to periplasm
   meso-2,6-Diaminoheptanedioate [extracellular] ⇌ meso-2,6-Diaminoheptanedioate [periplasm]

2. meso-2,6-Diaminoheptanedioate transport via proton symport, reversible, periplasmatic
   meso-2,6-Diaminoheptanedioate [periplasm] + proton [periplasm] ⇌ meso-2,6-Diaminoheptanedioate [cytoplasm] + proton [cytoplasm]

3. acetate diffusion extracellular to periplasm
   Acetate [extracellular] ⇌ Acetate [periplasm]

4. acetate transporter, periplasmatic
   Acetate [periplasm] ⇌ Acetate [cytoplasm]

5. Adenosine diffusion extracellular to periplasm
   Adenosine [extracellular] ⇌ Adenosine [periplasm]

6. Adenosine Transport Cnt3, periplasmatic
   Adenosine [periplasm] + proton [periplasm] ⇌ Adenosine [cytoplasm] + proton [cytoplasm]

7. Adenosylcobalamin diffusion extracellular to periplasm
   Adenosylcobalamin [extracellular] ⇌ Adenosylcobalamin [periplasm]

8. Adenosylcobalamin transport via ABC system, periplasmatic
   Adenosylcobalamin [periplasm] + ATP [cytoplasm] + Water [cytoplasm] → Adenosylcobalamin [cytoplasm] + ADP [cytoplasm] + proton [cytoplasm] + hydrogenphosphate [cytoplasm]

9. L-alanine diffusion extracellular to periplasm
   L-alanine [extracellular] ⇌ L-alanine [periplasm]

10. L-Alanine Reversible Transport via Proton Symport, periplasmatic
   L-alanine [periplasm] + proton [periplasm] ⇌ L-alanine [cytoplasm] + proton [cytoplasm]

11. L-arginine diffusion extracellular to periplasm
   L-arginine [extracellular] ⇌ L-arginine [periplasm]

12. L arginine transport in via proton symport, periplasmatic
   L-arginine [periplasm] + proton [periplasm] → L-arginine [cytoplasm] + proton [cytoplasm]

13. L-asparagine diffusion extracellular to periplasm
   L-asparagine [extracellular] ⇌ L-asparagine [periplasm]

14. L-asparagine reversible transport via proton symport, periplasmatic
   L-asparagine [periplasm] + proton [periplasm] ⇌ L-asparagine [cytoplasm] + proton [cytoplasm]

15. Brivudine diffusion extracellular to periplasm
   Brivudine [extracellular] ⇌ Brivudine [periplasm]

16. Brivudine transport in via proton symport, periplasmatic
   Brivudine [periplasm] + proton [periplasm] → Brivudine [cytoplasm] + proton [cytoplasm]

17. (E)-5-(2-Bromovinyl)Uracil export, periplasmatic
   (E)-5-(2-Bromovinyl)Uracil [cytoplasm] → (E)-5-(2-Bromovinyl)Uracil [periplasm]

18. (E)-5-(2-Bromovinyl)Uracil diffusion extracellular to periplasm
   (E)-5-(2-Bromovinyl)Uracil [extracellular] ⇌ (E)-5-(2-Bromovinyl)Uracil [periplasm]

19. calcium(2+) diffusion extracellular to periplasm, EC 3.6.3.8
   calcium(2+) [extracellular] ⇌ calcium(2+) [periplasm]

20. Calcium transport via proton antiport, irreversible, periplasmatic
   calcium(2+) [periplasm] + proton [cytoplasm] → calcium(2+) [cytoplasm] + proton [periplasm]

21. Cob(I)alamin diffusion extracellular to periplasm
   Cob(I)alamin [extracellular] ⇌ Cob(I)alamin [periplasm]

22. Cob(1)alamin transport via ABC system, periplasmatic, EC 3.6.3.33
   ATP [cytoplasm] + Cob(I)alamin [periplasm] + Water [cytoplasm] → ADP [cytoplasm] + Cob(I)alamin [cytoplasm] + proton [cytoplasm] + hydrogenphosphate [cytoplasm]

23. Cob(II)alamin diffusion extracellular to periplasm
   Cob(II)alamin [extracellular] ⇌ Cob(II)alamin [periplasm]

24. Cob(II)alamin transport via ABC system, periplasmatic
   ATP [cytoplasm] + Cob(II)alamin [periplasm] + Water [cytoplasm] → ADP [cytoplasm] + Cob(II)alamin [cytoplasm] + proton [cytoplasm] + hydrogenphosphate [cytoplasm]

25. cadmium transport out via ABC system, periplasmatic
   ATP [cytoplasm] + Cadmium [cytoplasm] + Water [cytoplasm] → ADP [cytoplasm] + Cadmium [periplasm] + proton [cytoplasm] + hydrogenphosphate [cytoplasm]

26. cadmium transport out via antiport, reversible, periplasmatic
   Cadmium [cytoplasm] + proton [periplasm] + potassium [periplasm] ⇌ Cadmium [periplasm] + proton [cytoplasm] + potassium [cytoplasm]

27. Cadmium diffusion extracellular to periplasm
   Cadmium [extracellular] ⇌ Cadmium [periplasm]

28. potassium transport via uniport reversible (facilitated diffusion), periplasmatic
   potassium [periplasm] ⇌ potassium [cytoplasm]

29. potassium proton antiporter irreversible, periplasmatic
   proton [periplasm] + potassium [cytoplasm] → proton [cytoplasm] + potassium [periplasm]

30. potassium diffusion extracellular to periplasm
   potassium [extracellular] ⇌ potassium [periplasm]

31. ZN2t4, periplasmatic
   proton [periplasm] + potassium [periplasm] + Zinc [cytoplasm] ⇌ proton [cytoplasm] + potassium [cytoplasm] + Zinc [periplasm]

32. Zinc diffusion extracellular to periplasm
   Zinc [extracellular] ⇌ Zinc [periplasm]

33. L-cysteinylglycine diffusion extracellular to periplasm
   L-cysteinylglycine [extracellular] ⇌ L-cysteinylglycine [periplasm]

34. Cys-Gly Transport in via Proton Symport, periplasmatic
   L-cysteinylglycine [periplasm] + 2 proton [periplasm] → L-cysteinylglycine [cytoplasm] + 2 proton [cytoplasm]

35. Chloride diffusion extracellular to periplasm
   Chloride [extracellular] ⇌ Chloride [periplasm]

36. Major Facilitator(MFS) TCDB:2.A.1.14.6, periplasmatic
   Chloride [periplasm] ⇌ Chloride [cytoplasm]

37. carbon dioxide diffusion extracellular to periplasm
   Carbon dioxide [extracellular] ⇌ Carbon dioxide [periplasm]

38. CO2 Transporter via Diffusion, periplasmatic
   Carbon dioxide [periplasm] ⇌ Carbon dioxide [cytoplasm]

39. Co2+ diffusion extracellular to periplasm
   Co2+ [extracellular] ⇌ Co2+ [periplasm]

40. cobalt transport in/out via permease (no H+), periplasmatic
   Co2+ [cytoplasm] ⇌ Co2+ [periplasm]

41. Cu2+ diffusion extracellular to periplasm
   Cu2+ [extracellular] ⇌ Cu2+ [periplasm]

42. Copper transport via ABC system, periplasmatic
   ATP [cytoplasm] + Cu2+ [periplasm] + Water [cytoplasm] → ADP [cytoplasm] + Cu2+ [cytoplasm] + proton [cytoplasm] + hydrogenphosphate [cytoplasm]

43. Copper export via ATPase, periplasmatic
   ATP [cytoplasm] + Cu2+ [cytoplasm] + Water [cytoplasm] → ADP [cytoplasm] + Cu2+ [periplasm] + proton [cytoplasm] + hydrogenphosphate [cytoplasm]

44. Cytidine diffusion extracellular to periplasm
   Cytidine [extracellular] ⇌ Cytidine [periplasm]

45. Cytidine Transport in via Proton Symport, Reversible, periplasmatic
   Cytidine [periplasm] + proton [periplasm] ⇌ Cytidine [cytoplasm] + proton [cytoplasm]

46. 2-deoxyadenosine diffusion extracellular to periplasm
   2-deoxyadenosine [extracellular] ⇌ 2-deoxyadenosine [periplasm]

47. deoxyadenosine transport in via proton symport reversible, periplasmatic
   2-deoxyadenosine [periplasm] + proton [periplasm] ⇌ 2-deoxyadenosine [cytoplasm] + proton [cytoplasm]

48. Deoxycytidine diffusion extracellular to periplasm
   Deoxycytidine [extracellular] ⇌ Deoxycytidine [periplasm]

49. deoxycytidine transport in via proton symport reversible, periplasmatic
   Deoxycytidine [periplasm] + proton [periplasm] ⇌ Deoxycytidine [cytoplasm] + proton [cytoplasm]

50. Gemcitabine diffusion extracellular to periplasm
   Gemcitabine [extracellular] ⇌ Gemcitabine [periplasm]

51. Gemcitabine (2,2-difluorodeoxycytidine) Purine nucleoside ABC transporter, periplasmatic
   ATP [cytoplasm] + Gemcitabine [periplasm] + Water [cytoplasm] → ADP [cytoplasm] + Gemcitabine [cytoplasm] + proton [cytoplasm] + hydrogenphosphate [cytoplasm]

52. 2,2-Difluorodeoxyuridine export, periplasmatic
   2,2-Difluorodeoxyuridine [cytoplasm] → 2,2-Difluorodeoxyuridine [periplasm]

53. 2,2-Difluorodeoxyuridine diffusion extracellular to periplasm
   2,2-Difluorodeoxyuridine [extracellular] ⇌ 2,2-Difluorodeoxyuridine [periplasm]

54. Deoxyguanosine diffusion extracellular to periplasm
   Deoxyguanosine [extracellular] ⇌ Deoxyguanosine [periplasm]

55. deoxyguanosine transport in via proton symport, periplasmatic
   Deoxyguanosine [periplasm] + proton [periplasm] → Deoxyguanosine [cytoplasm] + proton [cytoplasm]

56. Deoxyinosine diffusion extracellular to periplasm
   Deoxyinosine [extracellular] ⇌ Deoxyinosine [periplasm]

57. deoxyinosine transport in via proton symport, periplasmatic
   Deoxyinosine [periplasm] + proton [periplasm] → Deoxyinosine [cytoplasm] + proton [cytoplasm]

58. Deoxyuridine diffusion extracellular to periplasm
   Deoxyuridine [extracellular] ⇌ Deoxyuridine [periplasm]

59. deoxyuridine transport in via proton symport, periplasmatic
   Deoxyuridine [periplasm] + proton [periplasm] → Deoxyuridine [cytoplasm] + proton [cytoplasm]

60. Fe2+ diffusion extracellular to periplasm
   Fe2+ [extracellular] ⇌ Fe2+ [periplasm]

61. iron (II) transport via ABC system, periplasmatic
   ATP [cytoplasm] + Fe2+ [periplasm] + Water [cytoplasm] → ADP [cytoplasm] + Fe2+ [cytoplasm] + proton [cytoplasm] + hydrogenphosphate [cytoplasm]

62. Fe3+ diffusion extracellular to periplasm
   Fe3+ [extracellular] ⇌ Fe3+ [periplasm]

63. iron (III) transport via ABC system, periplasmatic, EC 3.6.3.30
   ATP [cytoplasm] + Fe3+ [periplasm] + Water [cytoplasm] → ADP [cytoplasm] + Fe3+ [cytoplasm] + proton [cytoplasm] + hydrogenphosphate [cytoplasm]

64. Folate diffusion extracellular to periplasm
   Folate [extracellular] ⇌ Folate [periplasm]

65. FOLt, periplasmatic
   Folate [periplasm] + proton [periplasm] ⇌ Folate [cytoplasm] + proton [cytoplasm]

66. D-Fructose diffusion extracellular to periplasm
   D-Fructose [extracellular] ⇌ D-Fructose [periplasm]

67. Fumarate diffusion extracellular to periplasm
   Fumarate [extracellular] ⇌ Fumarate [periplasm]

68. fumarate irreversible transport via symport, periplasmatic
   Fumarate [periplasm] + proton [periplasm] → Fumarate [cytoplasm] + proton [cytoplasm]

69. D-Galactose diffusion extracellular to periplasm
   D-Galactose [extracellular] ⇌ D-Galactose [periplasm]

70. D-glucose diffusion extracellular to periplasm
   D-glucose [extracellular] ⇌ D-glucose [periplasm]

71. D-glucose transport via ABC system, periplasmatic, EC 3.6.3.17
   ATP [cytoplasm] + D-glucose [periplasm] + Water [cytoplasm] → ADP [cytoplasm] + D-glucose [cytoplasm] + proton [cytoplasm] + hydrogenphosphate [cytoplasm]

72. L-glutamine diffusion extracellular to periplasm
   L-glutamine [extracellular] ⇌ L-glutamine [periplasm]

73. L-glutamine reversible transport via proton symport, periplasmatic
   L-glutamine [periplasm] + proton [periplasm] ⇌ L-glutamine [cytoplasm] + proton [cytoplasm]

74. Glycerol 3-phosphate diffusion extracellular to periplasm
   Glycerol 3-phosphate [extracellular] ⇌ Glycerol 3-phosphate [periplasm]

75. glycerol-3-phosphate transport in via proton symport irreversible, periplasmatic
   Glycerol 3-phosphate [periplasm] + proton [periplasm] → Glycerol 3-phosphate [cytoplasm] + proton [cytoplasm]

76. Guanosine diffusion extracellular to periplasm
   Guanosine [extracellular] ⇌ Guanosine [periplasm]

77. Guanosine Transport in via Proton Symport Reversible, periplasmatic
   Guanosine [periplasm] + proton [periplasm] ⇌ Guanosine [cytoplasm] + proton [cytoplasm]

78. Oxidized glutathione diffusion extracellular to periplasm
   Oxidized glutathione [extracellular] ⇌ Oxidized glutathione [periplasm]

79. oxidized glutathione irreversible uniport, periplasmatic
   Oxidized glutathione [periplasm] → Oxidized glutathione [cytoplasm]

80. Water diffusion extracellular to periplasm
   Water [extracellular] ⇌ Water [periplasm]

81. H2O Transport via Diffusion, periplasmatic
   Water [periplasm] ⇌ Water [cytoplasm]

82. Mercury (Hg+2) ABC transporter, periplasmatic
   ATP [cytoplasm] + Water [cytoplasm] + Hg2+ [cytoplasm] → ADP [cytoplasm] + proton [cytoplasm] + Hg2+ [periplasm] + hydrogenphosphate [cytoplasm]

83. Hg2+ diffusion extracellular to periplasm
   Hg2+ [extracellular] ⇌ Hg2+ [periplasm]

84. L-histidine diffusion extracellular to periplasm
   L-histidine [extracellular] ⇌ L-histidine [periplasm]

85. L-histidine reversible transport via proton symport, periplasmatic
   proton [periplasm] + L-histidine [periplasm] ⇌ proton [cytoplasm] + L-histidine [cytoplasm]

86. Hypoxanthine diffusion extracellular to periplasm
   Hypoxanthine [extracellular] ⇌ Hypoxanthine [periplasm]

87. Hypoxanthine transport irreversible, periplasmatic
   Hypoxanthine [periplasm] → Hypoxanthine [cytoplasm]

88. proton diffusion extracellular to periplasm
   proton [extracellular] ⇌ proton [periplasm]

89. L-isoleucine diffusion extracellular to periplasm
   L-isoleucine [extracellular] ⇌ L-isoleucine [periplasm]

90. L-isoleucine reversible transport via proton symport, periplasmatic
   proton [periplasm] + L-isoleucine [periplasm] ⇌ proton [cytoplasm] + L-isoleucine [cytoplasm]

91. Inosine diffusion extracellular to periplasm
   Inosine [extracellular] ⇌ Inosine [periplasm]

92. Inosine Transport in via Proton Symport, Reversible, periplasmatic
   proton [periplasm] + Inosine [periplasm] ⇌ proton [cytoplasm] + Inosine [cytoplasm]

93. Lactulose diffusion extracellular to periplasm
   Lactulose [extracellular] ⇌ Lactulose [periplasm]

94. Lactose diffusion extracellular to periplasm
   Lactose [extracellular] ⇌ Lactose [periplasm]

95. lactose transport via ABC system (import), periplasmatic
   ATP [cytoplasm] + Water [cytoplasm] + Lactose [periplasm] → ADP [cytoplasm] + proton [cytoplasm] + Lactose [cytoplasm] + hydrogenphosphate [cytoplasm]

96. L-leucine diffusion extracellular to periplasm
   L-leucine [extracellular] ⇌ L-leucine [periplasm]

97. L-leucine reversible transport via proton symport, periplasmatic
   proton [periplasm] + L-leucine [periplasm] ⇌ proton [cytoplasm] + L-leucine [cytoplasm]

98. L-lysine diffusion extracellular to periplasm
   L-lysine [extracellular] ⇌ L-lysine [periplasm]

99. L-lysine transport out via proton antiport reversible, periplasmatic
   proton [periplasm] + L-lysine [cytoplasm] ⇌ proton [cytoplasm] + L-lysine [periplasm]

100. Maltose diffusion extracellular to periplasm
   Maltose [extracellular] ⇌ Maltose [periplasm]

101. maltose transport via ABC system, periplasmatic, EC 3.6.3.19
   ATP [cytoplasm] + Water [cytoplasm] + Maltose [periplasm] → ADP [cytoplasm] + proton [cytoplasm] + Maltose [cytoplasm] + hydrogenphosphate [cytoplasm]

102. mannotriose (beta-1,4) diffusion extracellular to periplasm
   mannotriose (beta-1,4) [extracellular] ⇌ mannotriose (beta-1,4) [periplasm]

103. mannotriose transport via ABC transporter, periplasmatic
   ATP [cytoplasm] + Water [cytoplasm] + mannotriose (beta-1,4) [periplasm] → ADP [cytoplasm] + proton [cytoplasm] + mannotriose (beta-1,4) [cytoplasm] + hydrogenphosphate [cytoplasm]

104. L-methionine diffusion extracellular to periplasm
   L-methionine [extracellular] ⇌ L-methionine [periplasm]

105. L-methionine reversible transport via proton symport, periplasmatic
   proton [periplasm] + L-methionine [periplasm] ⇌ proton [cytoplasm] + L-methionine [cytoplasm]

106. magnesium diffusion extracellular to periplasm
   magnesium [extracellular] ⇌ magnesium [periplasm]

107. magnesium transport via ABC system, periplasmatic
   ATP [cytoplasm] + Water [cytoplasm] + magnesium [periplasm] → ADP [cytoplasm] + proton [cytoplasm] + magnesium [cytoplasm] + hydrogenphosphate [cytoplasm]

108. Mn2+ diffusion extracellular to periplasm
   Mn2+ [extracellular] ⇌ Mn2+ [periplasm]

109. manganese transport in via proton symport, periplasmatic
   proton [periplasm] + Mn2+ [periplasm] → proton [cytoplasm] + Mn2+ [cytoplasm]

110. Menaquinone 7 diffusion extracellular to periplasm
   Menaquinone 7 [extracellular] ⇌ Menaquinone 7 [periplasm]

111. Menaquinone secretion (menaquinone 7), periplasmatic
   Menaquinone 7 [periplasm] → Menaquinone 7 [cytoplasm]

112. Sodium diffusion extracellular to periplasm
   Sodium [extracellular] ⇌ Sodium [periplasm]

113. Sodium Proton Antiporter (H:Na Is 1:1), periplasmatic
   proton [periplasm] + Sodium [cytoplasm] ⇌ proton [cytoplasm] + Sodium [periplasm]

114. Transport of Ammonium ion, periplasmatic
   Ammonium [periplasm] ⇌ Ammonium [cytoplasm]

115. Ammonium diffusion extracellular to periplasm
   Ammonium [extracellular] ⇌ Ammonium [periplasm]

116. O2 transport in via diffusion, periplasmatic
   O2 [periplasm] → O2 [cytoplasm]

117. O2 diffusion extracellular to periplasm
   O2 [extracellular] ⇌ O2 [periplasm]

118. octadecanoate (n-C18:0) diffusion extracellular to periplasm
   octadecanoate (n-C18:0) [extracellular] ⇌ octadecanoate (n-C18:0) [periplasm]

119. Octadecanoate transport via proton symport, periplasmatic
   proton [periplasm] + octadecanoate (n-C18:0) [periplasm] → proton [cytoplasm] + octadecanoate (n-C18:0) [cytoplasm]

120. Lead diffusion extracellular to periplasm
   Lead [extracellular] ⇌ Lead [periplasm]

121. Lead (Pb+2) ABC transporter, periplasmatic
   ATP [cytoplasm] + Water [cytoplasm] + Lead [cytoplasm] → ADP [cytoplasm] + proton [cytoplasm] + Lead [periplasm] + hydrogenphosphate [cytoplasm]

122. Protoheme diffusion extracellular to periplasm
   Protoheme [extracellular] ⇌ Protoheme [periplasm]

123. Heme transport via ABC system, periplasmatic
   ATP [cytoplasm] + Water [cytoplasm] + Protoheme [periplasm] → ADP [cytoplasm] + proton [cytoplasm] + Protoheme [cytoplasm] + hydrogenphosphate [cytoplasm]

124. L-phenylalanine diffusion extracellular to periplasm
   L-phenylalanine [extracellular] ⇌ L-phenylalanine [periplasm]

125. L-phenylalanine reversible transport via proton symport, periplasmatic
   proton [periplasm] + L-phenylalanine [periplasm] ⇌ proton [cytoplasm] + L-phenylalanine [cytoplasm]

126. PIt6b irreversible, periplasmatic
   proton [periplasm] + hydrogenphosphate [periplasm] → proton [cytoplasm] + hydrogenphosphate [cytoplasm]

127. PIt7ir, periplasmatic
   3 Sodium [periplasm] + hydrogenphosphate [periplasm] → 3 Sodium [cytoplasm] + hydrogenphosphate [cytoplasm]

128. hydrogenphosphate diffusion extracellular to periplasm
   hydrogenphosphate [extracellular] ⇌ hydrogenphosphate [periplasm]

129. (R)-Pantothenate diffusion extracellular to periplasm
   (R)-Pantothenate [extracellular] ⇌ (R)-Pantothenate [periplasm]

130. Pantothenate transport via ECF transporter, periplasmatic
   ATP [cytoplasm] + Water [cytoplasm] + (R)-Pantothenate [periplasm] → ADP [cytoplasm] + proton [cytoplasm] + hydrogenphosphate [cytoplasm] + (R)-Pantothenate [cytoplasm]

131. Diphosphate export via proton symport, periplasmatic
   proton [cytoplasm] + Diphosphate [cytoplasm] → proton [periplasm] + Diphosphate [periplasm]

132. Diphosphate diffusion extracellular to periplasm
   Diphosphate [extracellular] ⇌ Diphosphate [periplasm]

133. L-proline diffusion extracellular to periplasm
   L-proline [extracellular] ⇌ L-proline [periplasm]

134. proline transporter, periplasmatic
   Sodium [periplasm] + L-proline [periplasm] ⇌ Sodium [cytoplasm] + L-proline [cytoplasm]

135. Putrescine diffusion extracellular to periplasm
   Putrescine [extracellular] ⇌ Putrescine [periplasm]

136. putrescine transport in via proton symport, periplasmatic
   proton [periplasm] + Putrescine [periplasm] → proton [cytoplasm] + Putrescine [cytoplasm]

137. L-serine diffusion extracellular to periplasm
   L-serine [extracellular] ⇌ L-serine [periplasm]

138. L-serine reversible transport via proton symport, periplasmatic
   proton [periplasm] + L-serine [periplasm] ⇌ proton [cytoplasm] + L-serine [cytoplasm]

139. Siroheme diffusion extracellular to periplasm
   Siroheme [extracellular] ⇌ Siroheme [periplasm]

140. Siroheme transport via ABC system, periplasmatic
   ATP [cytoplasm] + Water [cytoplasm] + Siroheme [periplasm] → ADP [cytoplasm] + proton [cytoplasm] + hydrogenphosphate [cytoplasm] + Siroheme [cytoplasm]

141. sulfate diffusion extracellular to periplasm
   sulfate [extracellular] ⇌ sulfate [periplasm]

142. sulfate transport in via proton symport, periplasmatic
   proton [periplasm] + sulfate [periplasm] ⇌ proton [cytoplasm] + sulfate [cytoplasm]

143. Spermidine diffusion extracellular to periplasm
   Spermidine [extracellular] ⇌ Spermidine [periplasm]

144. spermidine transport via ABC system, periplasmatic, EC 3.6.3.31
   ATP [cytoplasm] + Water [cytoplasm] + Spermidine [periplasm] → ADP [cytoplasm] + proton [cytoplasm] + hydrogenphosphate [cytoplasm] + Spermidine [cytoplasm]

145. Sorivudine diffusion extracellular to periplasm
   Sorivudine [extracellular] ⇌ Sorivudine [periplasm]

146. Sorivudine transport in via proton symport, periplasmatic
   proton [periplasm] + Sorivudine [periplasm] → proton [cytoplasm] + Sorivudine [cytoplasm]

147. Succinate diffusion extracellular to periplasm
   Succinate [extracellular] ⇌ Succinate [periplasm]

148. succinate transport via proton symport, periplasmatic
   proton [periplasm] + Succinate [periplasm] ⇌ proton [cytoplasm] + Succinate [cytoplasm]

149. Thiamin diffusion extracellular to periplasm
   Thiamin [extracellular] ⇌ Thiamin [periplasm]

150. Thiamine Transport in via Proton Antiport, periplasmatic
   proton [cytoplasm] + Thiamin [periplasm] ⇌ proton [periplasm] + Thiamin [cytoplasm]

151. L-threonine diffusion extracellular to periplasm
   L-threonine [extracellular] ⇌ L-threonine [periplasm]

152. L-threonine reversible transport via proton symport, periplasmatic
   proton [periplasm] + L-threonine [periplasm] ⇌ proton [cytoplasm] + L-threonine [cytoplasm]

153. Thymidine diffusion extracellular to periplasm
   Thymidine [extracellular] ⇌ Thymidine [periplasm]

154. Thymidine Transport in via Proton Symport Reversible, periplasmatic
   proton [periplasm] + Thymidine [periplasm] ⇌ proton [cytoplasm] + Thymidine [cytoplasm]

155. L-tryptophan diffusion extracellular to periplasm
   L-tryptophan [extracellular] ⇌ L-tryptophan [periplasm]

156. L-tryptophan reversible transport via proton symport, periplasmatic
   proton [periplasm] + L-tryptophan [periplasm] ⇌ proton [cytoplasm] + L-tryptophan [cytoplasm]

157. tetradecanoate (n-C14:0) diffusion extracellular to periplasm
   tetradecanoate (n-C14:0) [extracellular] ⇌ tetradecanoate (n-C14:0) [periplasm]

158. Tetradecanoate transport via proton symport, periplasmatic
   proton [periplasm] + tetradecanoate (n-C14:0) [periplasm] → proton [cytoplasm] + tetradecanoate (n-C14:0) [cytoplasm]

159. L-tyrosine diffusion extracellular to periplasm
   L-tyrosine [extracellular] ⇌ L-tyrosine [periplasm]

160. L-tyrosine reversible transport via proton symport, periplasmatic
   proton [periplasm] + L-tyrosine [periplasm] ⇌ proton [cytoplasm] + L-tyrosine [cytoplasm]

161. Urea diffusion extracellular to periplasm
   Urea [extracellular] ⇌ Urea [periplasm]

162. Urea Transport via Facilitate Diffusion, periplasmatic
   Urea [periplasm] ⇌ Urea [cytoplasm]

163. Uridine diffusion extracellular to periplasm
   Uridine [extracellular] ⇌ Uridine [periplasm]

164. Uridine Transport in via Proton Symport Reversible, periplasmatic
   proton [periplasm] + Uridine [periplasm] ⇌ proton [cytoplasm] + Uridine [cytoplasm]

165. L-valine diffusion extracellular to periplasm
   L-valine [extracellular] ⇌ L-valine [periplasm]

166. L-valine reversible transport via proton symport, periplasmatic
   proton [periplasm] + L-valine [periplasm] ⇌ proton [cytoplasm] + L-valine [cytoplasm]

167. Xanthine diffusion extracellular to periplasm
   Xanthine [extracellular] ⇌ Xanthine [periplasm]

168. xanthine transport in via proton symport, periplasmatic
   proton [periplasm] + Xanthine [periplasm] → proton [cytoplasm] + Xanthine [cytoplasm]

Subsystem: Transport, periplasmatic